Path2Models BMID000000141947: beta-Alanine metabolism
Organism: Nocardiopsis dassonvillei (strain ATCC 23218 / DSM 43111 / IMRU 509 / JCM 7437 / NCTC 10488)
12 reactions and 11 genes.
The model assigns no subsystems; reactions are grouped by the KEGG pathway of their KEGG reaction, so a group may be only a fragment of its pathway. Arrows are two-way because the pipeline did not curate directions.

1. 5,6-Dihydrouracil amidohydrolase (MNXR1580_i), EC 3.5.2.2
   H2O + 5,6-dihydrouracil ⇌ H(+) + N-carbamoyl-beta-alaninate  (intracellular)
   Genes: Ndas_5170

2. 4-aminobutanal:NAD+ 1-oxidoreductase (MNXR337_i), EC 1.2.1.-, 1.2.1.19, 1.2.1.3
   H2O + 4-ammoniobutanal + NAD(+) ⇌ 2 H(+) + NADH(2-) + 4-aminobutanoate  (intracellular)
   Genes: Ndas_4883

3. 3-Oxopropanoate:NAD+ oxidoreductase (decarboxylating, CoA-acetylating) (MNXR3607_i), EC 1.2.1.-, 1.2.1.18, 1.2.1.27
   CoA + 3-oxopropanoate + NAD(+) ⇌ NADH(2-) + CO(2) + acetyl-CoA(4-)  (intracellular)
   Genes: Ndas_3670

4. 3-Oxopropanoate:NADP+ oxidoreductase (decarboxylating, CoA-acetylating) (MNXR5704_i), EC 1.2.1.-, 1.2.1.18
   CO(2) + acetyl-CoA(4-) + NADPH ⇌ CoA + 3-oxopropanoate + NADP(+)  (intracellular)
   Genes: Ndas_3670

5. beta-alanine:2-oxoglutarate aminotransferase (MNXR32735_i), EC 2.6.1.19, 2.6.1.55
   3-oxopropanoate + L-glutamate ⇌ beta-alanine zwitterion + 2-oxoglutarate  (intracellular)
   Genes: Ndas_3663 or Ndas_3669 or Ndas_4758

6. (R)-Pantoate:beta-alanine ligase (AMP-forming) (MNXR4088_i), EC 6.3.2.1
   H(+) + diphosphate(3-) + AMP + (R)-pantothenate ⇌ beta-alanine zwitterion + ATP + (R)-pantoate  (intracellular)
   Genes: Ndas_4981

7. L-aspartate 1-carboxy-lyase (beta-alanine-forming) (MNXR855_i), EC 4.1.1.11, 4.1.1.15
   H(+) + L-aspartate(1-) ⇌ CO(2) + beta-alanine zwitterion  (intracellular)
   Genes: Ndas_1519

8. 3-aminopropanal:NAD+ oxidoreductase (MNXR938_i), EC 1.2.1.-, 1.2.1.19, 1.2.1.3, 1.2.1.5, 1.2.1.8
   H2O + 3-ammoniopropanal + NAD(+) ⇌ 2 H(+) + NADH(2-) + beta-alanine zwitterion  (intracellular)
   Genes: Ndas_4883

9. L-Alanine:3-oxopropanoate aminotransferase (MNXR738_i), EC 2.6.1.18
   3-oxopropanoate + L-alanine zwitterion ⇌ beta-alanine zwitterion + pyruvate  (intracellular)
   Genes: Ndas_3663 or Ndas_3669 or Ndas_4758

10. S-adenosylmethioninamine:spermidine 3-aminopropyltransferase (MNXR4895_i), EC 2.5.1.16, 2.5.1.22
   H(+) + 5'-S-methyl-5'-thioadenosine + spermine(4+) ⇌ spermidine(3+) + S-adenosylmethioninaminium  (intracellular)
   Genes: Ndas_5174

11. Propanoyl-CoA:(acceptor) 2,3-oxidoreductase (MNXR55842_i), EC 1.3.8.7, 1.3.99.3
   H(+) + propionyl-CoA(4-) + FAD ⇌ H(+) + FADH2 + acryloyl-CoA(4-)  (intracellular)
   Genes: Ndas_2921

12. 3-Hydroxypropionyl-CoA hydro-lyase (MNXR4458_i), EC 4.2.1.116, 4.2.1.17
   H2O + acryloyl-CoA(4-) ⇌ 3-hydroxypropanoyl-CoA(4-)  (intracellular)
   Genes: Ndas_5164

Genes: Ndas_5170, Ndas_4883, Ndas_5174, Ndas_2921, Ndas_5164, Ndas_3670, Ndas_3663, Ndas_3669, Ndas_4758, Ndas_4981, Ndas_1519